Starch and sucrose metabolism in Saccharomyces cerevisiae S288C
Subsystem of imm904_new (hongzhonglu/Unified_Yeast_GEMs_Database), a genome-scale metabolic model of Saccharomyces cerevisiae S288C. It holds 3 reactions and 10 genes.
The model file names no subsystems; reactions are grouped by the subsystem or pathway that their identifiers have in BiGG, VMH, KEGG or MetaCyc, so a group may be only a fragment of its pathway.

1. Endo 1 3 beta glucan glucohydrase (13BGH)
   1 3 beta D Glucan + H2O → D Glucose  (cytosol)
   Genes: BGL2

2. Exo 1 3 beta glucan glucohydrase (13BGHe)
   1 3 beta D Glucan + H2O → D Glucose  (extra_organism)
   Genes: SPR1 or EXG2 or EXG1

3. alpha glucosidase (MALT), EC 3.2.1.20
   H2O + Maltose → 2 D Glucose  (cytosol)
   Genes: MAL32 or MAL12 or IMA4 or IMA1 or IMA3 or IMA5